KBase model GCF_000525675.1: Ubiquinone and other terpenoid-quinone biosynthesis
Organism: Bdellovibrio bacteriovorus W
15 reactions and 10 genes.
The model file names no subsystems; reactions are grouped by the subsystem or pathway that their identifiers have in BiGG, VMH, KEGG or MetaCyc, so a group may be only a fragment of its pathway.

reaction | equation | compartment | EC | gene rule | PMID
rxn00527_c0: L-Tyrosine:2-oxoglutarate aminotransferase | 2-Oxoglutarate + L-Tyrosine <-> L-Glutamate + p-hydroxyphenylpyruvate | cytosol | 2.6.1.1, 2.6.1.5, 2.6.1.57 | (BDW_RS03120 and BDW_RS03090 and BDW_RS02140) or BDW_RS03680 | -
rxn01827_c0: 4-Hydroxyphenylpyruvate:oxygen oxidoreductase (hydroxylating,decarboxylating) | O2 + p-hydroxyphenylpyruvate <-> CO2 + Homogentisate | cytosol | 1.13.11.27 | BDW_RS12860 | -
rxn01258_c0: Chorismate hydroxymutase | Chorismate <-> Isochorismate | cytosol | 5.4.4.2, 5.4.99.6 | BDW_RS12695 or BDW_RS12695 | -
rxn11702_c0: 2-succinyl-5-enolpyruvyl-6-hydroxy-3-cyclohexene-1-carboxylate synthase | 2-Oxoglutarate + H+ + Isochorismate -> CO2 + 2-Succinyl-5-enolpyruvyl-6-hydroxy-3-cyclohexene-1-carboxylate | cytosol | 2.2.1.9 | BDW_RS12690 | -
rxn11703_c0: 2-succinyl-6-hydroxy-2,4-cyclohexadiene-1-carboxylate synthase | 2-Succinyl-5-enolpyruvyl-6-hydroxy-3-cyclohexene-1-carboxylate -> Pyruvate + SHCHC | cytosol | 4.2.99.20 | BDW_RS12685 | -
rxn02832_c0: (1R,6R)-6-hydroxy-2-succinylcyclohexa-2,4-diene-1-carboxylate hydrolyase (2-succinylbenzoate-forming) | SHCHC -> H2O + Succinylbenzoate | cytosol | 4.2.1.113 | - | -
rxn02831_c0: O-Succinylbenzoate:CoA ligase (AMP-forming) | ATP + CoA + Succinylbenzoate -> PPi + AMP + H+ + Succinylbenzoyl-CoA | cytosol | 6.2.1.26 | BDW_RS01905 | -
rxn02898_c0: O-Succinylbenzoyl-CoA 1,4-dihydroxy-2-naphthoate-lyase | Succinylbenzoyl-CoA -> CoA + 1-4-Dihydroxy-2-naphthoate | cytosol | 4.1.3.36 | BDW_RS12710 | -
rxn05024_c0: 4-(2-carboxyphenyl)-4-oxobutanoyl-CoA dehydratase (cyclizing) | H+ + Succinylbenzoyl-CoA -> H2O + 1,4-Dihydroxy-2-naphthoyl-CoA | cytosol | 4.1.3.36 | BDW_RS12710 | -
rxn03893_c0: all-trans-octaprenyl-diphosphate:4-hydroxybenzoate 3-octaprenyltransferase | 4-Hydroxybenzoate + Farnesylfarnesylgeraniol -> PPi + H+ + 3-Octaprenyl-4-hydroxybenzoate | cytosol | 2.5.1.-, 2.5.1.39 | - | -
rxn03393_c0: 3-octaprenyl-4-hydroxybenzoate carboxy-lyase | H+ + 3-Octaprenyl-4-hydroxybenzoate -> CO2 + 2-Octaprenylphenol | cytosol | 4.1.1.- | - | -
rxn03395_c0: S-adenosyl-L-methionine:3-(all-trans-octaprenyl)benzene-1,2-diol 2-O-methyltransferase | S-Adenosyl-L-methionine + 2-Octaprenyl-6-hydroxyphenol -> S-Adenosyl-homocysteine + H+ + 2-Octaprenyl-6-methoxyphenol | cytosol | 2.1.1.222 | - | -
rxn03397_c0 | S-Adenosyl-L-methionine + 2-Octaprenyl-6-methoxy-1,4-benzoquinone -> S-Adenosyl-homocysteine + H+ + 2-Octaprenyl-3-methyl-6-methoxy-1,4-benzoquinone | cytosol | 2.1.1.201 | - | -
rxn04139_c0: 2-Octaprenyl-3-methyl-6-methoxy-1,4-benzoquinone ,NADPH2:oxygen oxidoreductase | NADPH + O2 + H+ + 2-Octaprenyl-3-methyl-6-methoxy-1,4-benzoquinone -> H2O + NADP + 2-Octaprenyl-3-methyl-5-hydroxy-6-methoxy-1,4-benzoquinone | cytosol | 1.14.13.- | - | -
rxn11946_c0: 3-demethylubiquinone-9 3-o-methyltransferase | S-Adenosyl-L-methionine + 2-Octaprenyl-3-methyl-5-hydroxy-6-methoxy-1,4-benzoquinone -> S-Adenosyl-homocysteine + H+ + Ubiquinone-8 | cytosol | 2.1.1.64 | - | -